One subsystem of Lactobacillus salivarius strain 866_LSAL (Tjmoutinho/Lactobacillus), a genome-scale metabolic model of Ligilactobacillus salivarius: 10 reactions and 6 genes.
The model file names no subsystems; reactions are grouped by the subsystem or pathway that their identifiers have in BiGG, VMH, KEGG or MetaCyc, so a group may be only a fragment of its pathway.

1. 5,10-methylenetetrahydrofolate:NADP+ oxidoreductase, EC 1.5.1.5
   NADP + 5-10-Methylenetetrahydrofolate <-> NADPH + 5-10-Methenyltetrahydrofolate  (cytosol)
   Genes: 1624_._27_._peg_._1475 and 1624_._27_._peg_._1475

2. 5,10-Methenyltetrahydrofolate 5-hydrolase(decyclizing), EC 3.5.4.9
   H2O + 5-10-Methenyltetrahydrofolate <-> H+ + 10-Formyltetrahydrofolate  (cytosol)
   Genes: 1624_._27_._peg_._1007 or (1624_._27_._peg_._1475 and 1624_._27_._peg_._1475)

3. Formate:tetrahydrofolate ligase (ADP-forming), EC 6.3.4.3
   ATP + Formate + Tetrahydrofolate <-> ADP + Phosphate + 10-Formyltetrahydrofolate  (cytosol)
   Genes: 1624_._27_._peg_._1007

4. rxn03005, EC 2.1.2.2
   2 H+ + Tetrahydrofolate + N-Formyl-GAR <-> H2O + 5-10-Methenyltetrahydrofolate + GAR  (cytosol)
   Genes: 1624_._27_._peg_._248

5. S-Aminomethyldihydrolipoylprotein:(6S)-tetrahydrofolate aminomethyltransferase (ammonia-forming), EC 2.1.2.10
   H2O + 5-10-Methenyltetrahydrofolate <-> H+ + 5-Formyltetrahydrofolate  (cytosol)
   Genes: 1624_._27_._peg_._248

6. 5-Formyltetrahydrofolate:L-glutamate N-formiminotransferase, EC 2.1.2.5
   L-Glutamate + 5-Formyltetrahydrofolate <-> H+ + Tetrahydrofolate + N-Formyl-L-glutamate  (cytosol)
   Genes: 1624_._27_._peg_._192

7. 5,6,7,8-Tetrahydrofolate:NADP+ oxidoreductase, EC 1.5.1.3
   NADP + Tetrahydrofolate <-> NADPH + H+ + Dihydrofolate  (cytosol)
   Genes: 1624_._27_._peg_._288

8. Dihydrofolate:NADP+ oxidoreductase, EC 1.5.1.3
   NADP + Dihydrofolate <-> NADPH + H+ + Folate  (cytosol)
   Genes: 1624_._27_._peg_._288

9. 5-Formyltetrahydrofolate cyclo-ligase (ADP-forming), EC 6.3.3.2
   ATP + 5-Formyltetrahydrofolate -> ADP + Phosphate + 5-10-Methenyltetrahydrofolate  (cytosol)
   Genes: 1624_._27_._peg_._1460

10. 5-methyltetrahydrofolate:NAD+ oxidoreductase, EC 1.5.1.20
   NADH + H+ + 5-10-Methylenetetrahydrofolate -> NAD + 5-Methyltetrahydrofolate  (cytosol)

Subsystem: One carbon pool by folate